2702.424 (emmamglass/bacterialvaginosis_interactions): Purine metabolism
Organism: Gardnerella vaginalis
61 reactions and 56 genes.
The model file names no subsystems; reactions are grouped by the subsystem or pathway that their identifiers have in BiGG, VMH, KEGG or MetaCyc, so a group may be only a fragment of its pathway.
Gene identifiers with a prefix, such as gva:HMPREF0424_0607, appear to be sequence matches in KEGG and can belong to other species.

reaction | equation | compartment | EC | gene rule | PMID
GTP:pyruvate 2-O-phosphotransferase | GDP + Phosphoenolpyruvate + H+ <-> Pyruvate + GTP | cytosol | 2.7.1.40 | gva:HMPREF0424_0607 | -
dATP:pyruvate O2-phosphotransferase | dGDP + Phosphoenolpyruvate + H+ <-> dGTP + Pyruvate | cytosol | 2.7.1.40 | gva:HMPREF0424_0607 | -
dATP:pyruvate 2-O-phosphotransferase | dADP + Phosphoenolpyruvate + H+ <-> dATP + Pyruvate | cytosol | 2.7.1.40 | gva:HMPREF0424_0607 | -
2'-Deoxyguanosine 5'-triphosphate diphosphohydrolase | H2O + dGTP -> dGMP + PPi + 2 H+ | cytosol | 3.6.1.-, 3.6.1.19 | gva:HMPREF0424_0340 or cst:CLOST_0588 or hadh:FRZ61_49710 | -
2'-Deoxyguanosine 5'-monophosphate phosphohydrolase | H2O + dGMP -> Deoxyguanosine + Phosphate | cytosol | 3.1.3.5 | bana:BARAN1_0251 | -
dGTP triphosphohydrolase | H2O + dGTP <-> Triphosphate + Deoxyguanosine + H+ | cytosol | 3.1.5.1 | gva:HMPREF0424_1051 | -
Dgmp Phosphotransferase | ATP + H+ + dGMP <-> ADP + dGDP | cytosol | 2.7.4.12, 2.7.4.8 | gva:HMPREF0424_0915 | -
2'-Deoxyguanosine 5'-diphosphate:oxidized-thioredoxin | GDP + trdrd <-> H2O + dGDP + trdox | cytosol | 1.17.4.1 | gva:HMPREF0424_0176 or kcr:Kcr_0134 or gvg:HMPREF0421_21332 | -
2'-Deoxyadenosine 5'-diphosphate:oxidized-thioredoxin | ADP + trdrd <-> H2O + dADP + trdox | cytosol | 1.17.4.1 | gva:HMPREF0424_0176 or kcr:Kcr_0134 or gvg:HMPREF0421_21332 | -
Atp:Damp Phosphotransferase | ATP + H+ + dAMP <-> ADP + dADP | cytosol | 2.7.4.11, 2.7.4.3 | gva:HMPREF0424_0272 | -
3.6.4.9-RXN | H2O + ATP -> ADP + Phosphate + H+ | cytosol | 3.6.1.15, 3.6.1.3, 3.6.1.5 | opr:Ocepr_0567 or cki:Calkr_2296 or saf:SULAZ_1426 or sta:STHERM_c14920 | -
Adenylate Cyclase, Nucleus | ATP -> cAMP + PPi + H+ | cytosol | 4.6.1.1 | aba:Acid345_2395 or same:SAMCFNEI73_pA0217 or rhl:LPU83_pLPU83d0820 or ter:Tery_3412 or arp:NIES39_A07050 | -
Guanylate Cyclase, Nucleus | GTP -> cGMP + PPi + H+ | cytosol | 4.6.1.1, 4.6.1.2 | aba:Acid345_2395 or same:SAMCFNEI73_pA0217 or rhl:LPU83_pLPU83d0820 or ter:Tery_3412 or arp:NIES39_A07050 | -
2'-Deoxyinosine-5'-triphosphate pyrophosphohydrolase | dITP + H2O -> dIMP + PPi + 2 H+ | cytosol | 3.6.1.-, 3.6.1.19 | gva:HMPREF0424_0340 or cst:CLOST_0588 or hadh:FRZ61_49710 | -
GTP diphosphohydrolase (diphosphate-forming) | H2O + GTP -> GMP + PPi + 2 H+ | cytosol | 3.6.1.19, 3.6.1.8 | gva:HMPREF0424_0340 or cst:CLOST_0588 or hadh:FRZ61_49710 | -
5'-AMP nucleotidase | H2O + GMP <-> Guanosine + Phosphate | cytosol | 3.1.3.5 | bana:BARAN1_0251 | -
Guanosine ribohydrolase | H2O + Guanosine <-> Guanine + beta-D-Ribofuranose | cytosol | 3.2.2.1 | gva:HMPREF0424_0577 or gvg:HMPREF0421_21146 | -
Guanine Deaminase | Guanine + H2O + H+ -> XAN + NH3 | cytosol | 3.5.4.3 | rru:Rru_A0650 | -
RXN0-363 | H2O + Xanthosine <-> D-Ribose + XAN | cytosol | 3.2.2.1, 3.2.2.8 | gva:HMPREF0424_0577 or gvg:HMPREF0421_21146 | -
Xmp:Pyrophosphate Phosphoribosyltransferase | PRPP + XAN -> PPi + H+ + XMP | cytosol | 2.4.2.22, 2.4.2.8 | gva:HMPREF0424_0364 or gva:HMPREF0424_1133 | -
IMP dehydrogenase | H2O + NAD + IMP <-> NADH + H+ + XMP | cytosol | 1.1.1.205 | gva:HMPREF0424_1082 or gva:HMPREF0424_0814 | -
Xanthosine 5'-Phosphate Phosphohydrolase | H2O + XMP -> Xanthosine + Phosphate | cytosol | 3.1.3.5 | bana:BARAN1_0251 | -
Gmp Synthetase | ATP + NH3 + XMP -> PPi + AMP + 3 H+ + GMP | cytosol | 6.3.4.1, 6.3.5.2 | gva:HMPREF0424_0626 | -
Guanylate Kinase | ATP + H+ + GMP <-> ADP + GDP | cytosol | 2.7.4.8 | gva:HMPREF0424_0915 | -
GMP synthase | H2O + ATP + L-Glutamine + XMP -> PPi + AMP + L-Glutamate + 3 H+ + GMP | cytosol | 6.3.5.2 | gva:HMPREF0424_0626 | -
Diphosphate 5-Phospho-Alpha-D-Ribosyltransferase | PRPP + Guanine -> PPi + H+ + GMP | cytosol | 2.4.2.22, 2.4.2.7, 2.4.2.8 | gva:HMPREF0424_0834 or gva:HMPREF0424_0364 or syf:Synpcc7942_2454 or gva:HMPREF0424_1133 | -
Inosinase | H2O + Inosine <-> HYXN + beta-D-Ribofuranose | cytosol | 3.2.2.1, 3.2.2.2 | gva:HMPREF0424_0577 or gvg:HMPREF0421_21146 | -
Hypoxanthine Phosphoribosyltransferase | PRPP + HYXN -> PPi + H+ + IMP | cytosol | 2.4.2.8 | gva:HMPREF0424_1133 | -
5'-AMP nucleotidase | H2O + IMP <-> Inosine + Phosphate | cytosol | 3.1.3.5, 3.1.3.99 | bana:BARAN1_0251 | -
ADENYLOSUCCINATE-SYNTHASE-RXN | GTP + L-Aspartate + IMP -> Adenylosuccinate + Phosphate + GDP + 2 H+ | cytosol | 6.3.4.4 | gva:HMPREF0424_0115 | -
6-N-(1,2-dicarboxyethyl)AMP AMP-lyase | Adenylosuccinate <-> AMP + Fumarate | cytosol | 4.3.2.2 | gva:HMPREF0424_0707 | -
6-N-(1,2-Dicarboxyethyl)Amp Amp-Lyase | SAICAR <-> Fumarate + AICAR | cytosol | 4.3.2.2 | gva:HMPREF0424_0707 | -
10-Formyltetrahydrofolate:5'-phosphoribosyl-5-amino-4- | 10-Formyltetrahydrofolate + AICAR <-> Tetrahydrofolate + FAICAR | cytosol | 2.1.2.3 | gva:HMPREF0424_0832 | -
Phosphoribosylglycinamide Formyltransferase | 10-Formyltetrahydrofolate + GAR <-> H+ + Tetrahydrofolate + N-Formyl-GAR | cytosol | 2.1.2.2 | gva:HMPREF0424_1029 | -
Phosphoribosylformylglycinamidine Synthase | H2O + ATP + L-Glutamine + N-Formyl-GAR -> ADP + Phosphate + L-Glutamate + H+ + 5'-Phosphoribosylformylglycinamidine | cytosol | 6.3.5.3 | gva:HMPREF0424_1031 | -
Phosphoribosylformylglycinamidine Cyclo-Ligase | 5'-Phosphoribosylformylglycinamidine + ATP <-> ADP + Phosphate + H+ + AIR | cytosol | 6.3.3.1 | clt:CM240_2724 or ruk:A4V00_16220 or gva:HMPREF0424_1033 or erm:EYR00_11420 | -
5-Amino-1-(5-Phospho-D-Ribosyl)Imidazole:Carbon-Dioxide Ligase (Adp-Forming) | H2CO3 + AIR + ATP -> 5-phosphoribosyl-5-carboxyaminoimidazole + ADP + Phosphate + 2 H+ | cytosol | 6.3.4.18 | gva:HMPREF0424_1039 | -
IMP 1,2-hydrolase (decyclizing) | FAICAR -> H2O + IMP | cytosol | 2.1.2.3, 3.5.4.10 | gva:HMPREF0424_0832 | -
N-Ribosyladenine Ribohydrolase | H2O + Adenosine <-> Adenine + beta-D-Ribofuranose | cytosol | 3.2.2.1, 3.2.2.7 | gva:HMPREF0424_0577 or gvg:HMPREF0421_21146 | -
ADENPRIBOSYLTRAN-RXN | Adenine + PRPP -> PPi + AMP + H+ | cytosol | 2.4.2.7, 2.4.2.8 | gva:HMPREF0424_0834 or syf:Synpcc7942_2454 or gva:HMPREF0424_1133 | -
Amp Phosphoribohydrolase | H2O + AMP <-> alpha-D-Ribose 5-phosphate + Adenine | cytosol | 3.2.2.4 | prag:EKN56_03970 | -
Inosine 5'-triphosphate pyrophosphohydrolase | ITP + H2O -> PPi + 2 H+ + IMP | cytosol | 3.6.1.-, 3.6.1.19, 3.6.1.8 | gva:HMPREF0424_0340 or cst:CLOST_0588 or hadh:FRZ61_49710 | -
Glutamine Ribosylpyrophosphate 5-Phosphate Amidotransferase | PRPP + H2O + L-Glutamine -> 5-Phosphoribosylamine + PPi + L-Glutamate + H+ | cytosol | 2.4.2.14 | gva:HMPREF0424_1032 | -
Phosphoribosylglycinamide Synthetase | ATP + Glycine + 5-Phosphoribosylamine -> ADP + Phosphate + H+ + GAR | cytosol | 6.3.4.13 | gva:HMPREF0424_1034 | -
Sulfate Adenylyltransferase | APS + PPi -> Sulfate + ATP | cytosol | 2.7.7.4 | rpe:RPE_1761 or pmob:HG718_01310 or rpd:RPD_1153 or gak:X907_0578 or abq:ABAZ39_06030 | -
Adenylylsulfate Kinase | ATP + APS <-> 3-phosphoadenylylsulfate + ADP + H+ | cytosol | 2.7.1.25 | rpe:RPE_1761 or pmob:HG718_01310 or rpd:RPD_1153 or gak:X907_0578 or abq:ABAZ39_06030 | -
5'-Nucleotidase | H2O + AMP -> Adenosine + Phosphate | cytosol | 3.1.3.5 | bana:BARAN1_0251 | -
2'-Deoxyadenosine 5'-monophosphate phosphohydrolase | dAMP + H2O -> Deoxyadenosine + Phosphate | cytosol | 3.1.3.5 | bana:BARAN1_0251 | -
1-(5'-Phosphoribosyl)-5-Amino-4-Imidazolecarboxamide:Pyrophosphate Phosphoribosyltransferase | 5-Amino-4-imidazolecarboxyamide + PRPP -> AICAR + PPi + H+ | cytosol | 2.4.2.7 | gva:HMPREF0424_0834 or syf:Synpcc7942_2454 | -
Phosphoribosylaminoimidazole-Succinocarboxamide Synthetase | 5'-Phosphoribosyl-4-carboxy-5-aminoimidazole + ATP + L-Aspartate -> SAICAR + ADP + Phosphate + 2 H+ | cytosol | 6.3.2.6 | gva:HMPREF0424_1030 | -
P1,P4-Bis(5'-nucleosyl)-tetraphosphate nucleotidohydrolase | XppppX + H2O -> H+ + XMP + XTP | cytosol | 3.6.1.17 | ruk:A4V00_00475 or pas:Pars_2202 | -
XTP pyrophosphohydrolase | XTP + H2O -> XMP + PPi + 2 H+ | cytosol | 3.6.1.-, 3.6.1.19, 3.6.1.66 | gva:HMPREF0424_0340 or cst:CLOST_0588 or hadh:FRZ61_49710 | -
Bis(5'-Nucleosyl)-Tetraphosphatase (Asymmetrical) | GppppG + H2O -> GTP + H+ + GMP | cytosol | 3.6.1.17 | ruk:A4V00_00475 or pas:Pars_2202 | -
Adenylokinase | ATP + AMP + H+ <-> 2 ADP | cytosol | 2.7.4.3 | gva:HMPREF0424_0272 | -
APS:ATP adenylyltransferase | ATP + APS -> Sulfate + H+ + AppppA | cytosol | 2.7.7.53 | cef:CE0265 | -
P1,P4-Bis(5'-Adenosyl)-Tetraphosphate Adenylohydrolase | AppppA + H2O <-> ATP + AMP + H+ | cytosol | 3.6.1.17, 3.6.1.61 | ruk:A4V00_00475 or pas:Pars_2202 | -
ADP:ATP adenylyltransferase | ATP + ADP -> Phosphate + H+ + AppppA | cytosol | 2.7.7.53 | cef:CE0265 | -
Gtp Diphosphokinase | ATP + GTP <-> AMP + 2 H+ + Guanosine 5'-triphosphate,3'-diphosphate | cytosol | 2.7.6.5 | gva:HMPREF0424_0704 or gva:HMPREF0424_1091 | -
Guanosine-5'-Triphosphate,3'-Diphosphate Pyrophosphatase | Guanosine 5'-triphosphate,3'-diphosphate + H2O -> Guanosine 3',5'-bis(diphosphate) + Phosphate + H+ | cytosol | 3.6.1.11, 3.6.1.40 | gva:HMPREF0424_0667 | -
Guanosine-3',5'-bis(diphosphate) 3'-pyrophosphohydrolase | H2O + Guanosine 3',5'-bis(diphosphate) -> PPi + GDP | cytosol | 3.1.7.2 | gva:HMPREF0424_0704 | -
5-carboxyamino-1-(5-phospho-D-ribosyl)imidazole carboxymutase | 5'-Phosphoribosyl-4-carboxy-5-aminoimidazole -> H+ + 5-phosphoribosyl-5-carboxyaminoimidazole | cytosol | 5.4.99.18 | gva:HMPREF0424_1038 | -

Genes: gva:HMPREF0424_0832, gva:HMPREF0424_1039, gva:HMPREF0424_0607, opr:Ocepr_0567, cki:Calkr_2296, saf:SULAZ_1426, sta:STHERM_c14920, aba:Acid345_2395, same:SAMCFNEI73_pA0217, rhl:LPU83_pLPU83d0820, ter:Tery_3412, arp:NIES39_A07050, gva:HMPREF0424_0667, gva:HMPREF0424_0176, kcr:Kcr_0134, gvg:HMPREF0421_21332, gva:HMPREF0424_0340, cst:CLOST_0588, hadh:FRZ61_49710, gva:HMPREF0424_1082, gva:HMPREF0424_0814, rru:Rru_A0650, gva:HMPREF0424_1029, gva:HMPREF0424_1032, rpe:RPE_1761, pmob:HG718_01310, rpd:RPD_1153, gak:X907_0578, abq:ABAZ39_06030, bana:BARAN1_0251, gva:HMPREF0424_1034, clt:CM240_2724, ruk:A4V00_16220, gva:HMPREF0424_1033, erm:EYR00_11420, gva:HMPREF0424_0834, syf:Synpcc7942_2454, gva:HMPREF0424_1133, gva:HMPREF0424_0364, gva:HMPREF0424_0115, gva:HMPREF0424_1030, ruk:A4V00_00475, pas:Pars_2202, gva:HMPREF0424_0272, gva:HMPREF0424_0577, gvg:HMPREF0421_21146, cef:CE0265, gva:HMPREF0424_0704, gva:HMPREF0424_1091, gva:HMPREF0424_0707, gva:HMPREF0424_1038, gva:HMPREF0424_1051, gva:HMPREF0424_0626, prag:EKN56_03970, gva:HMPREF0424_1031, gva:HMPREF0424_0915